Pathway: Exopolysaccharide biosynthesis - Flavobacterium psychrophilum v4-33
KEGG pathway fpk00543
Organism: Flavobacterium psychrophilum v4-33 (Prokaryotes > Bacteria > Bacteroidota > Flavobacterium)
Genes are placed on KEGG's reference pathway by orthology. The organism may not use every step.
Class: Metabolism > Glycan biosynthesis and metabolism

Extracellular polysaccharides or exopolysaccharides (EPS) are diverse macromolecules synthesized by microorganisms and secreted into the surrounding environment. Major parts of biofilms for bacterial communities are formed by exopolysaccharides, such as colonic acid, alginate, Psl polysaccharide, poly-N-acetyl-glucosamine and vibrio polysaccharide. Other examples of EPSs include amylovoran and stewartan in plant-pathogenic bacteria, as well as industrially used xanthan.

Genes
* IA06_05990: hypothetical protein [K16703; EC 2.4.-.-]
* IA06_06720: acyltransferase [K19294]
* IA06_06730: sugar acetyltransferase [K19294]
* IA06_09255: alginate O-acetyltransferase [K19294]
* IA06_05920: serine acetyltransferase [K00640; EC 2.3.1.30]
* IA06_05945: hypothetical protein [K00640; EC 2.3.1.30]
